A KEGG organism pathway
Organism: Pedobacter sp. D749 (Prokaryotes > Bacteria > Bacteroidota > Pedobacter)
Derived from the reference map by orthology, which does not show that the pathway is active here.
Only part of this genome's gene assignments is listed here.

Reactions:
- UDP-N-acetyl-alpha-D-glucosamine => UDP-N-acetyl-3-(1-carboxyvinyl)-D-glucosamine. Phosphoenolpyruvate + UDP-N-acetyl-alpha-D-glucosamine <=> UDP-N-acetyl-3-(1-carboxyvinyl)-D-glucosamine + Orthophosphate (R00660, EC 2.5.1.7). Catalysed by UDP-N-acetylglucosamine 1-carboxyvinyltransferase: murA (KYH19_04015).
- UDP-N-acetyl-3-(1-carboxyvinyl)-D-glucosamine => UDP-N-acetylmuramate. UDP-N-acetylmuramate + NAD+ <=> UDP-N-acetyl-3-(1-carboxyvinyl)-D-glucosamine + NADH + H+ (R03191, EC 1.3.1.98). Catalysed by UDP-N-acetylmuramate dehydrogenase: murB (KYH19_17560).
- UDP-N-acetylmuramate => UDP-N-acetylmuramoyl-L-alanine. ATP + UDP-N-acetylmuramate + L-Alanine <=> ADP + Orthophosphate + UDP-N-acetylmuramoyl-L-alanine (R03193, EC 6.3.2.8). Catalysed by UDP-N-acetylmuramate--alanine ligase: murC (KYH19_01865).
- UDP-N-acetylmuramoyl-L-alanine => UDP-N-acetylmuramoyl-L-alanyl-D-glutamate. ATP + UDP-N-acetylmuramoyl-L-alanine + D-Glutamate <=> ADP + Orthophosphate + UDP-N-acetylmuramoyl-L-alanyl-D-glutamate (R02783, EC 6.3.2.9). Catalysed by UDP-N-acetylmuramoylalanine--D-glutamate ligase: murD (KYH19_01850).
- UDP-N-acetylmuramoyl-L-alanyl-gamma-D-glutamyl-L-lysine + D-Alanyl-D-alanine => UDPMurNAc(oyl-L-Ala-D-gamma-Glu-L-Lys-D-Ala-D-Ala). ATP + UDP-N-acetylmuramoyl-L-alanyl-gamma-D-glutamyl-L-lysine + D-Alanyl-D-alanine <=> ADP + Orthophosphate + UDPMurNAc(oyl-L-Ala-D-gamma-Glu-L-Lys-D-Ala-D-Ala) (R04573, EC 6.3.2.10). Catalysed by Alr-MurF fusion protein: KYH19_04910; UDP-N-acetylmuramoyl-tripeptide--D-alanyl-D-alanine ligase: KYH19_20820.
- UDPMurNAc(oyl-L-Ala-D-gamma-Glu-L-Lys-D-Ala-D-Ala) + di-trans,poly-cis-Undecaprenyl phosphate => MurAc(oyl-L-Ala-D-gamma-Glu-L-Lys-D-Ala-D-Ala)-diphospho-undecaprenol. UDPMurNAc(oyl-L-Ala-D-gamma-Glu-L-Lys-D-Ala-D-Ala) + di-trans,poly-cis-Undecaprenyl phosphate <=> UMP + MurAc(oyl-L-Ala-D-gamma-Glu-L-Lys-D-Ala-D-Ala)-diphospho-undecaprenol (R05629, EC 2.7.8.13). Catalysed by phospho-N-acetylmuramoyl-pentapeptide-transferase: mraY (KYH19_01845).
- MurAc(oyl-L-Ala-D-gamma-Glu-L-Lys-D-Ala-D-Ala)-diphospho-undecaprenol => Undecaprenyl-diphospho-N-acetylmuramoyl-(N-acetylglucosamine)-L-alanyl-gamma-D-glutamyl-L-lysyl-D-alanyl-D-alanine. MurAc(oyl-L-Ala-D-gamma-Glu-L-Lys-D-Ala-D-Ala)-diphospho-undecaprenol + UDP-N-acetyl-alpha-D-glucosamine <=> Undecaprenyl-diphospho-N-acetylmuramoyl-(N-acetylglucosamine)-L-alanyl-gamma-D-glutamyl-L-lysyl-D-alanyl-D-alanine + UDP (R05662, EC 2.4.1.227). Catalysed by UDP-N-acetylglucosamine--N-acetylmuramyl-(pentapeptide) pyrophosphoryl-undecaprenol N-acetylglucosamine transferase: murG (KYH19_01860).
- UDP-N-acetylmuramoyl-L-alanyl-gamma-D-glutamyl-meso-2,6-diaminopimelate + D-Alanyl-D-alanine => UDP-N-acetylmuramoyl-L-alanyl-D-glutamyl-6-carboxy-L-lysyl-D-alanyl-D-alanine. ATP + UDP-N-acetylmuramoyl-L-alanyl-gamma-D-glutamyl-meso-2,6-diaminopimelate + D-Alanyl-D-alanine <=> ADP + Orthophosphate + UDP-N-acetylmuramoyl-L-alanyl-D-glutamyl-6-carboxy-L-lysyl-D-alanyl-D-alanine (R04617, EC 6.3.2.10). Catalysed by Alr-MurF fusion protein: KYH19_04910; UDP-N-acetylmuramoyl-tripeptide--D-alanyl-D-alanine ligase: KYH19_20820.
- UDP-N-acetylmuramoyl-L-alanyl-D-glutamyl-6-carboxy-L-lysyl-D-alanyl-D-alanine + di-trans,poly-cis-Undecaprenyl phosphate => Undecaprenyl-diphospho-N-acetylmuramoyl-L-alanyl-D-glutamyl-meso-2,6-diaminopimeloyl-D-alanyl-D-alanine. UDP-N-acetylmuramoyl-L-alanyl-D-glutamyl-6-carboxy-L-lysyl-D-alanyl-D-alanine + di-trans,poly-cis-Undecaprenyl phosphate <=> UMP + Undecaprenyl-diphospho-N-acetylmuramoyl-L-alanyl-D-glutamyl-meso-2,6-diaminopimeloyl-D-alanyl-D-alanine (R05630, EC 2.7.8.13). Catalysed by phospho-N-acetylmuramoyl-pentapeptide-transferase: mraY.
- Undecaprenyl-diphospho-N-acetylmuramoyl-L-alanyl-D-glutamyl-meso-2,6-diaminopimeloyl-D-alanyl-D-alanine => Undecaprenyl-diphospho-N-acetylmuramoyl-(N-acetylglucosamine)-L-alanyl-D-glutamyl-meso-2,6-diaminopimeloyl-D-alanyl-D-alanine. Undecaprenyl-diphospho-N-acetylmuramoyl-L-alanyl-D-glutamyl-meso-2,6-diaminopimeloyl-D-alanyl-D-alanine + UDP-N-acetyl-alpha-D-glucosamine <=> Undecaprenyl-diphospho-N-acetylmuramoyl-(N-acetylglucosamine)-L-alanyl-D-glutamyl-meso-2,6-diaminopimeloyl-D-alanyl-D-alanine + UDP (R05032, EC 2.4.1.227). Catalysed by UDP-N-acetylglucosamine--N-acetylmuramyl-(pentapeptide) pyrophosphoryl-undecaprenol N-acetylglucosamine transferase: murG.
- UDP-N-acetyl-3-(1-carboxyvinyl)-D-glucosamine => UDP-N-acetylmuramate. UDP-N-acetylmuramate + NADP+ <=> UDP-N-acetyl-3-(1-carboxyvinyl)-D-glucosamine + NADPH + H+ (R03192, EC 1.3.1.98). Catalysed by UDP-N-acetylmuramate dehydrogenase: murB.

Other genes on the map:
- mtgA (KYH19_02320): peptidoglycan glycosyltransferase [K03814; EC 2.4.99.28]
- pbpC (KYH19_06540): penicillin-binding protein 1C [K05367; EC 2.4.99.28]
- mrdA (KYH19_02470): penicillin-binding protein 2 [K05515; EC 3.4.16.4]
- rodA (KYH19_02465): peptidoglycan glycosyltransferase [K05837; EC 2.4.99.28]

The pathway described above: Peptidoglycan biosynthesis - Pedobacter sp. D749
KEGG pathway pev00550
Class: Metabolism > Glycan biosynthesis and metabolism
